filtered-Reactions.tbl (DriesClose/Validation-PaRMMoSaHN): sedoheptulose bisphosphate bypass
Organism: an organism or community that the file does not name
4 reactions and 1 gene.

1. D-fructose-1,6-bisphosphate D-glyceraldehyde-3-phosphate-lyase (glycerone-phosphate-forming) (rxn00786_c0), EC 4.1.2.13, 4.1.2.7
   D-fructose-1,6-bisphosphate <=> Glycerone-phosphate + Glyceraldehyde3-phosphate  (cytosol)
   Genes: HFBJIN_09820
   KEGG R01068; MetaNetX MNXR99459

2. Sedoheptulose 1,7-bisphosphate D-glyceraldehyde-3-phosphate-lyase (rxn01334_c0), EC 4.1.2.13, 4.1.2.7
   Sedoheptulose 1,7-bisphosphate <=> Glycerone-phosphate + D-Erythrose4-phosphate  (cytosol)
   Genes: HFBJIN_09820
   KEGG R01829; MetaNetX MNXR99461

3. D-Fructose 1-phosphate D-glyceraldehyde-3-phosphate-lyase (rxn01870_c0), EC 4.1.2.13, 4.1.2.7
   D-fructose-1-phosphate <=> Glycerone-phosphate + D-Glyceraldehyde  (cytosol)
   Genes: HFBJIN_09820
   KEGG R02568; MetaNetX MNXR99460

4. beta-D-fructose-1,6-bisphosphate D-glyceraldehyde-3-phosphate-lyase (glycerone-phosphate-forming) (rxn15116_c0), EC 4.1.2.13, 4.1.2.7
   1,6-di-O-phosphonato-beta-D-fructofuranose <=> Glycerone-phosphate + Glyceraldehyde3-phosphate  (cytosol)
   Genes: HFBJIN_09820